MetaCyc:glycolysis I (from glucose 6-phosphate) in an organism or community that the file does not name
Subsystem of Model Exported from COBRA Toolbox (emilpaulitz/PCM), a genome-scale metabolic model of an organism or community that the file does not name. It holds 11 reactions and 18 genes.

- 2-Phosphoglycerate <-> H2O, water + Phosphoenolpyruvate in the chloroplast. 2-phospho-D-glycerate hydro-lyase (phosphoenolpyruvate-forming) (EC 4.2.1.11), encoded by ATTsu_0_1G66510.
- H2O, water + Fructose 1,6-bisphosphate -> Orthophosphate + 2 H+, proton + D-Fructose 6-phosphate in the chloroplast. D-Fructose-1,6-bisphosphate 1-phosphohydrolase (EC 3.1.3.11), encoded by ATTsu_0_3G49730.
- Adenosine 5-triphosphate + H+, proton + D-Fructose 6-phosphate -> Adenosine 5-diphosphate + Fructose 1,6-bisphosphate in the chloroplast. ATP:D-fructose-6-phosphate 1-phosphotransferase (EC 2.7.1.11), encoded by ATTsu_0_2G22240 or ATTsu_0_5G60330.
- Adenosine 5-triphosphate + 3-Phosphoglycerate <-> Adenosine 5-diphosphate + 3-Phospho-D-glyceroyl phosphate in the chloroplast. ATP:3-phospho-D-glycerate 1-phosphotransferase (EC 2.7.2.3), encoded by ATTsu_0_1G51550 or ATTsu_0_3G21660.
- Adenosine 5-diphosphate + Phosphoenolpyruvate + H+, proton -> Adenosine 5-triphosphate + Pyruvate in the chloroplast. Pyr kinase (EC 2.7.1.40), encoded by (ATTsu_0_1G39050 and ATTsu_0_3G32230) or (ATTsu_0_3G32230 and ATTsu_0_5G51890).
- H2O, water + Adenosine 5-triphosphate + Pyruvate -> Orthophosphate + Adenosine 5-monophosphate + Phosphoenolpyruvate + 2 H+, proton in the chloroplast. ATP:pyruvate,water phosphotransferase (EC 2.7.9.2), no gene assigned. Evidence and GPR from Uniprot or BRENDA
- Nicotinamide adenine dinucleotide + Orthophosphate + Glyceraldehyde 3-phosphate <-> Nicotinamide adenine dinucleotide - reduced + H+, proton + 3-Phospho-D-glyceroyl phosphate in the chloroplast. D-glyceraldehyde-3-phosphate:NAD+ oxidoreductase (phosphorylating) (EC 1.2.1.12, 1.2.1.59), encoded by ATTsu_0_1G25060 or ATTsu_0_1G71670.
- Fructose 1,6-bisphosphate <-> 4 H+, proton + glycerone phosphate + Glyceraldehyde 3-phosphate in the chloroplast. D-fructose-1,6-bisphosphate D-glyceraldehyde-3-phosphate-lyase (glycerone-phosphate-forming) (EC 4.1.2.13), encoded by ATTsu_0_2G10150 or ATTsu_0_2G21220 or ATTsu_0_4G46170.
- Glyceraldehyde 3-phosphate <-> glycerone phosphate in the chloroplast. D-glyceraldehyde-3-phosphate aldose-ketose-isomerase (EC 5.3.1.1), encoded by ATTsu_0_2G21050.
- alpha-D-Glucose 6-phosphate <-> D-Fructose 6-phosphate in the chloroplast. alpha-D-Glucose 6-phosphate ketol-isomerase (EC 5.3.1.9), encoded by ATTsu_0_4G31750.
- 2-Phosphoglycerate <-> 3-Phosphoglycerate in the chloroplast. D-phosphoglycerate 2,3-phosphomutase (EC 5.4.2.11, 5.4.2.12), encoded by ATTsu_0_1G30560 or ATTsu_0_1G70280.